One subsystem of Variovorax_paradoxus_EPS_SEED_model (yw595/SEED), a genome-scale metabolic model of Variovorax paradoxus EPS: 9 reactions and 11 genes.
The model file names no subsystems; reactions are grouped by the subsystem or pathway that their identifiers have in BiGG, VMH, KEGG or MetaCyc, so a group may be only a fragment of its pathway.

1. (R)-S-Lactoylglutathione methylglyoxal-lyase (isomerizing), EC 4.4.1.5
   (R)-S-Lactoylglutathione ⇌ GSH + 2-Oxopropanal  (cytosol)
   Genes: peg.4325

2. (S)-lactaldehyde:NAD+ oxidoreductase, EC 1.2.1.22
   H2O + NAD + L-Lactaldehyde ⇌ NADH + 2 H+ + L-Lactate  (cytosol)
   Genes: peg.329

3. (S)-Lactate:ferricytochrome-c 2-oxidoreductase, EC 1.1.2.3
   2 Cytochrome c3+ + L-Lactate ⇌ Pyruvate + 2 H+ + 2 Cytochrome c2+  (cytosol)
   Genes: peg.1483

4. ATP:pyruvate,water phosphotransferase, EC 2.7.9.2
   H2O + ATP + Pyruvate → Phosphate + AMP + Phosphoenolpyruvate + H+  (cytosol)
   Genes: (peg.2119) or (peg.5978)

5. Orthophosphate:oxaloacetate carboxyl-lyase (phosphorylating), EC 4.1.1.31
   Phosphate + Oxaloacetate + 2 H+ ⇌ H2O + CO2 + Phosphoenolpyruvate  (cytosol)
   Genes: peg.1554

6. L-Malate glyoxylate-lyase (CoA-acetylating), EC 4.1.3.2
   H2O + Acetyl-CoA + Glyoxalate → CoA + H+ + L-Malate  (cytosol)
   Genes: peg.487

7. (S)-Malate:NADP+ oxidoreductase(oxaloacetate-decarboxylating), EC 1.1.1.39
   NADP + L-Malate → NADPH + CO2 + Pyruvate  (cytosol)
   Genes: (peg.6075) or (peg.4633)

8. S-(2-Hydroxyacyl)glutathione hydrolase, EC 3.1.2.6
   H2O + (R)-S-Lactoylglutathione → GSH + H+ + D-Lactate  (cytosol)
   Genes: peg.2567

9. Acetyl phosphate phosphohydrolase, EC 3.6.1.7
   H2O + Acetylphosphate → Phosphate + Acetate + 2 H+  (cytosol)
   Genes: peg.5410

Subsystem: Pyruvate metabolism